One subsystem of Gut microbiome atlas model msp_1397c, a genome-scale metabolic model of Catabacter hongkongensis (metagenomic species pangenome msp_1397c): 7 reactions.
The model file names no subsystems; reactions are grouped by the subsystem or pathway that their identifiers have in BiGG, VMH, KEGG or MetaCyc, so a group may be only a fragment of its pathway.

reaction | equation | compartment | EC | gene rule | PMID
ATP:NAD+ 2'-phosphotransferase | ATP + NAD → NADP + ADP | cytosol | 2.7.1.23 | - | -
ATP:nicotinamide-nucleotide adenylyltransferase | ATP + Nicotinamide ribonucleotide ⇌ NAD + PPi | cytosol | 2.7.7.1, 2.7.7.18 | - | -
Nicotinate D-ribonucleotide:pyrophosphate phosphoribosyltransferase | PPi + Nicotinate ribonucleotide ⇌ H+ + PRPP + Niacin | cytosol | 2.4.2.11 | - | -
Nicotinamide ribonucleotide phosphohydrolase | H2O + Nicotinamide ribonucleotide → Phosphate + H+ + N-Ribosylnicotinamide | cytosol | 3.1.3.5 | - | -
ATP:nicotinamide-nucleotide adenylyltransferase | ATP + Nicotinate ribonucleotide ⇌ PPi + Deamido-NAD | cytosol | 2.7.7.1, 2.7.7.18 | - | -
Deamido-NAD+:L-glutamine amido-ligase (AMP-forming) | H2O + ATP + L-Glutamine + Deamido-NAD → NAD + PPi + AMP + L-Glutamate | cytosol | 6.3.5.1 | - | -
Nicotinate D-ribonucleotide phosphohydrolase | H2O + Nicotinate ribonucleotide → Phosphate + H+ + Nicotinate D-ribonucleoside | cytosol | 3.1.3.5 | - | -

Subsystem: Nicotinate and nicotinamide metabolism